Pathway: Taurine and hypotaurine metabolism - Streptomyces sp. 11-1-2
KEGG pathway strq00430
Organism: Streptomyces sp. 11-1-2 (Prokaryotes > Bacteria > Actinomycetota > Streptomyces)
Genes are placed on KEGG's reference pathway by orthology. The organism may not use every step.
Only part of this genome's gene assignments is listed here.
Class: Metabolism > Metabolism of other amino acids

Reactions
* L-Cysteate => Taurine. L-Cysteate <=> Taurine + CO2 (R01682, EC 4.1.1.15). Catalysed by glutamate decarboxylase: CGL27_22545.
* 3-Sulfino-L-alanine => Hypotaurine. 3-Sulfino-L-alanine <=> Hypotaurine + CO2 (R02466, EC 4.1.1.15). Catalysed by glutamate decarboxylase: CGL27_22545.
